Naphthalene degradation in Leptospirillum ferrooxidans (strain C2-3)
Subsystem of Path2Models BMID000000140604, a genome-scale metabolic model of Leptospirillum ferrooxidans (strain C2-3). It holds 2 reactions and 1 gene.
The model assigns no subsystems; reactions are grouped by the KEGG pathway of their KEGG reaction, so a group may be only a fragment of its pathway. Arrows are two-way because the pipeline did not curate directions.

1. 1-hydroxymethylnaphthalene:NAD+ oxidoreductase (MNXR16994_i), EC 1.1.1.1
   H(+) + NADH(2-) + 1-naphthaldehyde ⇌ (1-naphthyl)methanol + NAD(+)  (intracellular)
   Genes: LFE_0427

2. (2-naphthyl)methanol:NAD+ oxidoreductase (MNXR12173_i), EC 1.1.1.1, 1.1.1.90
   H(+) + NADH(2-) + 2-naphthaldehyde ⇌ (2-naphthyl)methanol + NAD(+)  (intracellular)
   Genes: LFE_0427